A KEGG organism pathway
Organism: Pseudomonas sp. JY-Q (Prokaryotes > Bacteria > other Gammaproteobacteria > Pseudomonas)
Projected from a reference pathway through KEGG orthologs, so not all of it need apply to this organism.

Reaction sequence 1
(1) Pyruvate + Thiamin diphosphate => 2-(alpha-Hydroxyethyl)thiamine diphosphate. Pyruvate + Thiamin diphosphate <=> 2-(alpha-Hydroxyethyl)thiamine diphosphate + CO2 (R00014, EC 1.2.4.1). Catalysed by pyruvate dehydrogenase E1 component: aceE (AA098_25890).
(2) 2-(alpha-Hydroxyethyl)thiamine diphosphate + Enzyme N6-(lipoyl)lysine <=> [Dihydrolipoyllysine-residue acetyltransferase] S-acetyldihydrolipoyllysine + Thiamin diphosphate (R03270, EC 1.2.4.1). Catalysed by pyruvate dehydrogenase E1 component: aceE.
(3) [Dihydrolipoyllysine-residue acetyltransferase] S-acetyldihydrolipoyllysine => Acetyl-CoA + Enzyme N6-(dihydrolipoyl)lysine. Acetyl-CoA + Enzyme N6-(dihydrolipoyl)lysine <=> CoA + [Dihydrolipoyllysine-residue acetyltransferase] S-acetyldihydrolipoyllysine (R02569, EC 2.3.1.12). Catalysed by pyruvate dehydrogenase E2 component (dihydrolipoyllysine-residue acetyltransferase): AA098_24645, AA098_25895.
  Alternative to steps 1-3: Pyruvate => Acetyl-CoA. Pyruvate + CoA + NAD+ <=> Acetyl-CoA + CO2 + NADH + H+ (R00209, EC 1.2.1.104). Catalysed by pyruvate dehydrogenase E1 component: aceE; dihydrolipoyl dehydrogenase: AA098_19185, AA098_20080, AA098_00150; pyruvate dehydrogenase E2 component (dihydrolipoyllysine-residue acetyltransferase): AA098_24645, AA098_25895.
(4) Enzyme N6-(dihydrolipoyl)lysine <=> Enzyme N6-(lipoyl)lysine. Enzyme N6-(dihydrolipoyl)lysine + NAD+ <=> Enzyme N6-(lipoyl)lysine + NADH + H+ (R07618, EC 1.8.1.4). Catalysed by dihydrolipoyl dehydrogenase: AA098_19185, AA098_20080, AA098_00150.

Reaction sequence 2
(1) Octanoyl-[acp] => [Lipoyl-carrier protein E2]-N6-octanoyl-L-lysine. Octanoyl-[acp] + Lipoyl-carrier protein E2 <=> [Lipoyl-carrier protein E2]-N6-octanoyl-L-lysine + Acyl-carrier protein (R12427, EC 2.3.1.181). Catalysed by lipoyl(octanoyl) transferase: AA098_03095.
(2) [Lipoyl-carrier protein E2]-N6-octanoyl-L-lysine => Enzyme N6-(dihydrolipoyl)lysine. [Lipoyl-carrier protein E2]-N6-octanoyl-L-lysine + [Fe-S] cluster scaffold protein carrying a [4Fe-4S]2+ cluster + 2 S-Adenosyl-L-methionine + 2 Reduced [2Fe-2S] ferredoxin + 8 H+ <=> Enzyme N6-(dihydrolipoyl)lysine + [Fe-S] cluster scaffold protein + 2 Hydrogen sulfide + 4 Fe2+ + 2 L-Methionine + 2 5'-Deoxyadenosine + 2 Oxidized [2Fe-2S] ferredoxin (R12423, EC 2.8.1.8). Catalysed by lipoyl synthase: AA098_03100.
(3) From the substrate of step 1: Octanoyl-[acp] => [Glycine cleavage system H]-N6-octanoyl-L-lysine. Octanoyl-[acp] + Glycine cleavage system H <=> [Glycine cleavage system H]-N6-octanoyl-L-lysine + Acyl-carrier protein (R12428, EC 2.3.1.181). Catalysed by lipoyl(octanoyl) transferase: AA098_03095.
(4) [Glycine cleavage system H]-N6-octanoyl-L-lysine => Dihydrolipoylprotein. [Glycine cleavage system H]-N6-octanoyl-L-lysine + [Fe-S] cluster scaffold protein carrying a [4Fe-4S]2+ cluster + 2 S-Adenosyl-L-methionine + 2 Reduced [2Fe-2S] ferredoxin + 8 H+ <=> Dihydrolipoylprotein + [Fe-S] cluster scaffold protein + 2 Hydrogen sulfide + 4 Fe2+ + 2 L-Methionine + 2 5'-Deoxyadenosine + 2 Oxidized [2Fe-2S] ferredoxin (R12424, EC 2.8.1.8). Catalysed by lipoyl synthase: AA098_03100.

Reaction sequence 3
(1) Glycine + Lipoylprotein <=> [Protein]-S8-aminomethyldihydrolipoyllysine + CO2 (R03425, EC 1.4.4.2). Catalysed by glycine cleavage system P protein (glycine dehydrogenase): AA098_22490, AA098_01015.
(2) [Protein]-S8-aminomethyldihydrolipoyllysine + Tetrahydrofolate <=> Dihydrolipoylprotein + 5,10-Methylenetetrahydrofolate + Ammonia (R04125, EC 2.1.2.10). Catalysed by glycine cleavage system T protein (aminomethyltransferase): gcvT (AA098_22500), AA098_01005.
(3) Dihydrolipoylprotein <=> Lipoylprotein. Dihydrolipoylprotein + NAD+ <=> Lipoylprotein + NADH + H+ (R03815, EC 1.8.1.4). Catalysed by dihydrolipoyl dehydrogenase: AA098_19185, AA098_20080, AA098_00150.
(4) From the substrate of step 2: Glycine + Tetrahydrofolate => Ammonia + 5,10-Methylenetetrahydrofolate. Glycine + Tetrahydrofolate + NAD+ <=> 5,10-Methylenetetrahydrofolate + Ammonia + CO2 + NADH + H+ (R01221, EC 1.4.1.27). Catalysed by glycine cleavage system P protein (glycine dehydrogenase): AA098_22490, AA098_01015; dihydrolipoyl dehydrogenase: AA098_19185, AA098_20080, AA098_00150; glycine cleavage system T protein (aminomethyltransferase): gcvT, AA098_01005; glycine cleavage system H protein: AA098_22485, AA098_01010.

Further reactions
  Links Enzyme N6-(dihydrolipoyl)lysine + 2-Methylpropanoyl-CoA and [Dihydrolipoyllysine-residue (2-methylpropanoyl)transferase] S-(2-methylpropanoyl)dihydrolipoyllysine. 2-Methylpropanoyl-CoA + Enzyme N6-(dihydrolipoyl)lysine <=> CoA + [Dihydrolipoyllysine-residue (2-methylpropanoyl)transferase] S-(2-methylpropanoyl)dihydrolipoyllysine (R02662, EC 2.3.1.168). Catalysed by 2-oxoisovalerate dehydrogenase E2 component (dihydrolipoyl transacylase): AA098_20075.
  Links Enzyme N6-(dihydrolipoyl)lysine + (S)-2-Methylbutanoyl-CoA and [Dihydrolipoyllysine-residue (2-methylpropanoyl)transferase] S-(2-methylbutanoyl)dihydrolipoyllysine. (S)-2-Methylbutanoyl-CoA + Enzyme N6-(dihydrolipoyl)lysine <=> CoA + [Dihydrolipoyllysine-residue (2-methylpropanoyl)transferase] S-(2-methylbutanoyl)dihydrolipoyllysine (R03174, EC 2.3.1.168). Catalysed by 2-oxoisovalerate dehydrogenase E2 component (dihydrolipoyl transacylase): AA098_20075.
  Links Enzyme N6-(dihydrolipoyl)lysine + 3-Methylbutanoyl-CoA and [Dihydrolipoyllysine-residue (2-methylpropanoyl)transferase] S-(3-methylbutanoyl)dihydrolipoyllysine. 3-Methylbutanoyl-CoA + Enzyme N6-(dihydrolipoyl)lysine <=> CoA + [Dihydrolipoyllysine-residue (2-methylpropanoyl)transferase] S-(3-methylbutanoyl)dihydrolipoyllysine (R04097, EC 2.3.1.168). Catalysed by 2-oxoisovalerate dehydrogenase E2 component (dihydrolipoyl transacylase): AA098_20075.
  2-Oxoglutarate + Thiamin diphosphate => 3-Carboxy-1-hydroxypropyl-ThPP. 2-Oxoglutarate + Thiamin diphosphate <=> 3-Carboxy-1-hydroxypropyl-ThPP + CO2 (R00621, EC 1.2.4.2). Catalysed by 2-oxoglutarate dehydrogenase E1 component: AA098_19195.
  3-Carboxy-1-hydroxypropyl-ThPP + Enzyme N6-(lipoyl)lysine <=> [Dihydrolipoyllysine-residue succinyltransferase] S-succinyldihydrolipoyllysine + Thiamin diphosphate (R03316, EC 1.2.4.2). Catalysed by 2-oxoglutarate dehydrogenase E1 component: AA098_19195.
  Links Thiamin diphosphate + 3-Methyl-2-oxobutanoic acid and 2-Methyl-1-hydroxypropyl-ThPP. 3-Methyl-2-oxobutanoic acid + Thiamin diphosphate <=> 2-Methyl-1-hydroxypropyl-ThPP + CO2 (R07599, EC 1.2.4.4). Catalysed by 2-oxoisovalerate dehydrogenase E1 component subunit alpha: AA098_20065; 2-oxoisovalerate dehydrogenase E1 component subunit beta: AA098_20070.
  Links 2-Methyl-1-hydroxypropyl-ThPP + Enzyme N6-(lipoyl)lysine and Thiamin diphosphate + [Dihydrolipoyllysine-residue (2-methylpropanoyl)transferase] S-(2-methylpropanoyl)dihydrolipoyllysine. 2-Methyl-1-hydroxypropyl-ThPP + Enzyme N6-(lipoyl)lysine <=> [Dihydrolipoyllysine-residue (2-methylpropanoyl)transferase] S-(2-methylpropanoyl)dihydrolipoyllysine + Thiamin diphosphate (R07600, EC 1.2.4.4). Catalysed by 2-oxoisovalerate dehydrogenase E1 component subunit alpha: AA098_20065; 2-oxoisovalerate dehydrogenase E1 component subunit beta: AA098_20070.
  Links Thiamin diphosphate + 4-Methyl-2-oxopentanoate and 3-Methyl-1-hydroxybutyl-ThPP. 4-Methyl-2-oxopentanoate + Thiamin diphosphate <=> 3-Methyl-1-hydroxybutyl-ThPP + CO2 (R07601, EC 1.2.4.4). Catalysed by 2-oxoisovalerate dehydrogenase E1 component subunit alpha: AA098_20065; 2-oxoisovalerate dehydrogenase E1 component subunit beta: AA098_20070.
  Links 3-Methyl-1-hydroxybutyl-ThPP + Enzyme N6-(lipoyl)lysine and Thiamin diphosphate + [Dihydrolipoyllysine-residue (2-methylpropanoyl)transferase] S-(3-methylbutanoyl)dihydrolipoyllysine. 3-Methyl-1-hydroxybutyl-ThPP + Enzyme N6-(lipoyl)lysine <=> [Dihydrolipoyllysine-residue (2-methylpropanoyl)transferase] S-(3-methylbutanoyl)dihydrolipoyllysine + Thiamin diphosphate (R07602, EC 1.2.4.4). Catalysed by 2-oxoisovalerate dehydrogenase E1 component subunit alpha: AA098_20065; 2-oxoisovalerate dehydrogenase E1 component subunit beta: AA098_20070.
  Links Thiamin diphosphate + (S)-3-Methyl-2-oxopentanoic acid and 2-Methyl-1-hydroxybutyl-ThPP. (S)-3-Methyl-2-oxopentanoic acid + Thiamin diphosphate <=> 2-Methyl-1-hydroxybutyl-ThPP + CO2 (R07603, EC 1.2.4.4). Catalysed by 2-oxoisovalerate dehydrogenase E1 component subunit alpha: AA098_20065; 2-oxoisovalerate dehydrogenase E1 component subunit beta: AA098_20070.
  Links 2-Methyl-1-hydroxybutyl-ThPP + Enzyme N6-(lipoyl)lysine and Thiamin diphosphate + [Dihydrolipoyllysine-residue (2-methylpropanoyl)transferase] S-(2-methylbutanoyl)dihydrolipoyllysine. 2-Methyl-1-hydroxybutyl-ThPP + Enzyme N6-(lipoyl)lysine <=> [Dihydrolipoyllysine-residue (2-methylpropanoyl)transferase] S-(2-methylbutanoyl)dihydrolipoyllysine + Thiamin diphosphate (R07604, EC 1.2.4.4). Catalysed by 2-oxoisovalerate dehydrogenase E1 component subunit alpha: AA098_20065; 2-oxoisovalerate dehydrogenase E1 component subunit beta: AA098_20070.
  [Dihydrolipoyllysine-residue succinyltransferase] S-glutaryldihydrolipoyllysine => Enzyme N6-(dihydrolipoyl)lysine + Glutaryl-CoA. Glutaryl-CoA + Enzyme N6-(dihydrolipoyl)lysine <=> CoA + [Dihydrolipoyllysine-residue succinyltransferase] S-glutaryldihydrolipoyllysine (R02571, EC 2.3.1.61). Catalysed by 2-oxoglutarate dehydrogenase E2 component (dihydrolipoamide succinyltransferase): AA098_19190.
  [Dihydrolipoyllysine-residue succinyltransferase] S-succinyldihydrolipoyllysine => Succinyl-CoA + Enzyme N6-(dihydrolipoyl)lysine. Succinyl-CoA + Enzyme N6-(dihydrolipoyl)lysine <=> CoA + [Dihydrolipoyllysine-residue succinyltransferase] S-succinyldihydrolipoyllysine (R02570, EC 2.3.1.61). Catalysed by 2-oxoglutarate dehydrogenase E2 component (dihydrolipoamide succinyltransferase): AA098_19190.

This pathway is Lipoic acid metabolism - Pseudomonas sp. JY-Q.
KEGG pathway psjy00785
Class: Metabolism > Metabolism of cofactors and vitamins

Modules complete in this genome
  Glycine cleavage system (M00621)
  Pyruvate oxidation, pyruvate => acetyl-CoA (M00307)
  Lipoic acid biosynthesis, plants and bacteria, octanoyl-ACP => dihydrolipoyl-E2/H (M00881)
